Folate Metabolism in an organism or community that the file does not name
Subsystem of SRR9222456.asm1 (Gibbons-Lab/2021_microbiome_course_data), a genome-scale metabolic model of an organism or community that the file does not name. It holds 13 reactions and 12 genes.
The model file names no subsystems; reactions are grouped by the subsystem or pathway that their identifiers have in BiGG, VMH, KEGG or MetaCyc, so a group may be only a fragment of its pathway.

- 2-Amino-4-hydroxy-6-(erythro-1,2,3-trihydroxypropyl)dihydropteridine triphosphate + 3 H2O -> Dihydroneopterin + 2 H+ + 3 Phosphate in the cytosol. Alkaline phosphatase  Dihydroneopterin (EC 3.1.3.1), encoded by k79_146_19 or k79_19_92. KEGG R04620; MetaNetX MNXR139295.
- Folate + NADPH + H+ -> 7,8-Dihydrofolate + NADP+ in the cytosol. Folate reductase (EC 1.5.1.3), encoded by k79_143_107. Rhea 31103, 31104; KEGG R02236; MetaNetX MNXR97400.
- ATP + Formate + 5,6,7,8-Tetrahydrofolate -> 10-Formyltetrahydrofolate + ADP + Phosphate in the cytosol. Formate-tetrahydrofolate ligase (EC 6.3.4.3), encoded by k79_27_14 or k79_53_75. Rhea 20221, 20222; KEGG R00943; MetaNetX MNXR99672.
- H2O + 5,10-Methenyltetrahydrofolate <-> 10-Formyltetrahydrofolate + H+ in the cytosol. Methenyltetrahydrofolate cyclohydrolase (EC 1.5.1.15, 3.5.4.9), encoded by k79_27_14 or k79_53_75. Rhea 23700, 23701; KEGG R01655; MetaNetX MNXR101748.
- Glycolaldehyde + H2O + NAD+ -> Glycolate + 2 H+ + NADH in the cytosol. Glycolaldehyde dehydrogenase (EC 1.2.1.21), encoded by k79_19_101. Rhea 20001, 20002; KEGG R01333; MetaNetX MNXR100060.
- Glycine + NAD+ + 5,6,7,8-Tetrahydrofolate -> CO2 + 5,10-Methylenetetrahydrofolate + NADH + Ammonium in the cytosol. Glycine Cleavage System (EC 1.4.4.2, 1.8.1.4, 2.1.2.10), encoded by k79_128_69. Rhea 27758, 27759; KEGG R01221; MetaNetX MNXR100330.
- 5,10-Methylenetetrahydrofolate + NADP+ <-> 5,10-Methenyltetrahydrofolate + NADPH in the cytosol. Methylenetetrahydrofolate dehydrogenase (NADP) (EC 1.5.1.5), encoded by k79_27_14 or k79_53_75. Rhea 22812, 22813; KEGG R01220; MetaNetX MNXR101749.
- H2O + 5,10-Methenyltetrahydrofolate -> 10-Formyltetrahydrofolate + H+ in the cytosol. Methenyltetrahydrofolate cyclohydrolase (EC 1.5.1.15, 3.5.4.9), encoded by k79_27_14. Rhea 23700, 23701; KEGG R01655; MetaNetX MNXR101748.
- H2O + 5,10-Methenyltetrahydrofolate -> 5-Formyltetrahydrofolate + H+ in the cytosol. Tetrahydrofolate aminomethyltransferase (EC 2.1.2.10), encoded by k79_27_13. Rhea 34767, 34768; KEGG R02300; MetaNetX MNXR99614.
- 5-Formyltetrahydrofolate + ATP -> ADP + 5,10-Methenyltetrahydrofolate + Phosphate in the cytosol. 5 formethyltetrahydrofolate cyclo ligase (EC 6.3.3.2), encoded by k79_100_54. Rhea 10488, 10489; KEGG R02301; MetaNetX MNXR99668.
- 5,10-Methylenetetrahydrofolate + NAD+ -> 5,10-Methenyltetrahydrofolate + NADH in the cytosol. Methylenetetrahydrofolate dehydrogenase  NAD (EC 1.5.1.15), encoded by k79_27_14. Rhea 22892, 22893; KEGG R01218; MetaNetX MNXR101750.
- 2 Amino 4 hydroxy 6 hydroxymethyl 7 8 dihydropteridine + ATP -> 2 Amino 4 hydroxy 6 hydroxymethyl 7 8 dihydropteridine diphosphate + AMP + H+ in the cytosol. 2-amino-4-hydroxy-6-hydroxymethyldihydropteridine diphosphokinase, encoded by k79_15_15 or k79_77_55 or k79_77_57. MetaNetX MNXR138523.
- 2 Amino 4 hydroxy 6 hydroxymethyl 7 8 dihydropteridine diphosphate + 4-Aminobenzoate -> Dihydropteroate + Diphosphate in the cytosol. Dihydropteroate synthase (EC 2.5.1.15), encoded by k79_77_55. MetaNetX MNXR143108.